One subsystem of 1121947.8 (emmamglass/ProbioticsAndWomensHealth), a genome-scale metabolic model of Helcococcus sueciensis DSM 17243: 63 reactions and 65 genes.
The model file names no subsystems; reactions are grouped by the subsystem or pathway that their identifiers have in BiGG, VMH, KEGG or MetaCyc, so a group may be only a fragment of its pathway.
The model names genes by KEGG entries, such as bana:BARAN1_0251. These are probably homologs, not this organism's own genes.

1. 5'-Nucleotidase, EC 3.1.3.5
   AMP + H2O → Adenosine + Phosphate  (cytosol)
   Genes: bana:BARAN1_0251 or carg:RSJ17_15705 or bse:Bsel_0991 or ibu:IB211_02952c

2. Purine Nucleoside Phosphorylase, EC 2.4.2.1
   Phosphate + Adenosine ⇌ Adenine + Ribose 1-phosphate  (cytosol)
   Genes: era:ERE_04910 or erl:AOC36_04590

3. ADENPRIBOSYLTRAN-RXN, EC 2.4.2.7, 2.4.2.8
   Adenine + PRPP → PPi + AMP + H+  (cytosol)
   Genes: spoa:EQM13_06790 or syf:Synpcc7942_2454 or tho:SP60_03150 or apr:Apre_1004

4. Deoxyadenosine:orthophosphate ribosyltransferase, EC 2.4.2.1
   Adenine + deoxyribose-1-phosphate → Phosphate + Deoxyadenosine  (cytosol)
   Genes: era:ERE_04910 or erl:AOC36_04590

5. Inosine:Phosphate Alpha-D-Ribosyltransferase, EC 2.4.2.1, 2.4.2.15
   HYXN + Ribose 1-phosphate → Phosphate + Inosine  (cytosol)
   Genes: era:ERE_04910 or erl:AOC36_04590

6. 5'-AMP nucleotidase, EC 3.1.3.5, 3.1.3.99
   IMP + H2O ⇌ Inosine + Phosphate  (cytosol)
   Genes: bana:BARAN1_0251 or carg:RSJ17_15705 or bse:Bsel_0991 or ibu:IB211_02952c

7. Xanthosine:Orthophosphate Ribosyltransferase, EC 2.4.2.-, 2.4.2.1
   XAN + Ribose 1-phosphate → Phosphate + Xanthosine  (cytosol)
   Genes: era:ERE_04910 or erl:AOC36_04590

8. Purine Nucleoside Phosphorylase, EC 2.4.2.1, 2.4.2.15
   Guanine + Ribose 1-phosphate → Phosphate + Guanosine  (cytosol)
   Genes: era:ERE_04910 or erl:AOC36_04590

9. 5'-AMP nucleotidase, EC 3.1.3.5
   GMP + H2O ⇌ Guanosine + Phosphate  (cytosol)
   Genes: bana:BARAN1_0251 or carg:RSJ17_15705 or bse:Bsel_0991 or ibu:IB211_02952c

10. 2'-Deoxyadenosine 5'-monophosphate phosphohydrolase, EC 3.1.3.5
   dAMP + H2O → Deoxyadenosine + Phosphate  (cytosol)
   Genes: bana:BARAN1_0251 or carg:RSJ17_15705 or bse:Bsel_0991 or ibu:IB211_02952c

11. Hypoxanthine Phosphoribosyltransferase, EC 2.4.2.8
   HYXN + PRPP → PPi + H+ + IMP  (cytosol)
   Genes: spoa:EQM13_06790

12. IMP dehydrogenase, EC 1.1.1.205
   H2O + NAD + IMP ⇌ NADH + H+ + XMP  (cytosol)
   Genes: pho:PH0307 or bprs:CK3_32080

13. Xanthosine 5'-Phosphate Phosphohydrolase, EC 3.1.3.5
   XMP + H2O → Xanthosine + Phosphate  (cytosol)
   Genes: bana:BARAN1_0251 or carg:RSJ17_15705 or bse:Bsel_0991 or ibu:IB211_02952c

14. Gmp Synthetase, EC 6.3.4.1, 6.3.5.2
   ATP + NH3 + XMP → PPi + AMP + 3 H+ + GMP  (cytosol)
   Genes: cct:CC1_31900

15. Guanylate Kinase, EC 2.7.4.8
   ATP + H+ + GMP ⇌ ADP + GDP  (cytosol)
   Genes: phar:NCTC13077_00757

16. GMP synthase, EC 6.3.5.2
   H2O + ATP + L-Glutamine + XMP → PPi + AMP + L-Glutamate + 3 H+ + GMP  (cytosol)
   Genes: cct:CC1_31900

17. Diphosphate 5-Phospho-Alpha-D-Ribosyltransferase, EC 2.4.2.22, 2.4.2.7, 2.4.2.8
   Guanine + PRPP → PPi + H+ + GMP  (cytosol)
   Genes: spoa:EQM13_06790 or rter:IDM49_09520 or syf:Synpcc7942_2454 or tho:SP60_03150 or apr:Apre_1004

18. Xmp:Pyrophosphate Phosphoribosyltransferase, EC 2.4.2.22, 2.4.2.8
   XAN + PRPP → PPi + H+ + XMP  (cytosol)
   Genes: spoa:EQM13_06790 or rter:IDM49_09520

19. 2',3'-Cyclic GMP 3'-nucleotidohydrolase, EC 3.1.4.16
   2',3'-Cyclic GMP + H2O ⇌ Gp + H+  (cytosol)
   Genes: cpf:CPF_2418 or ess:ATZ33_10795 or lrn:CMV25_07245 or bse:Bsel_0991 or cbv:U729_2172 or phar:NCTC13077_01511 or ibu:IB211_02952c

20. 3'-nucleotidase (GMP), EC 3.1.3.6
   H2O + Gp → Phosphate + Guanosine  (cytosol)
   Genes: cpf:CPF_2418 or ess:ATZ33_10795 or lrn:CMV25_07245 or bse:Bsel_0991 or cbv:U729_2172 or phar:NCTC13077_01511 or ibu:IB211_02952c

21. 2',3'-Cyclic AMP 3'-nucleotidohydrolase, EC 3.1.4.16
   2',3'-Cyclic AMP + H2O ⇌ 3'-AMP + H+  (cytosol)
   Genes: cpf:CPF_2418 or ess:ATZ33_10795 or lrn:CMV25_07245 or bse:Bsel_0991 or cbv:U729_2172 or phar:NCTC13077_01511 or ibu:IB211_02952c

22. 3'-Adenosine monophosphate phosphohydrolase, EC 3.1.3.6
   H2O + 3'-AMP → Phosphate + Adenosine  (cytosol)
   Genes: cpf:CPF_2418 or ess:ATZ33_10795 or lrn:CMV25_07245 or bse:Bsel_0991 or cbv:U729_2172 or phar:NCTC13077_01511 or ibu:IB211_02952c

23. Atp:Damp Phosphotransferase, EC 2.7.4.11, 2.7.4.3
   ATP + H+ + dAMP ⇌ dADP + ADP  (cytosol)
   Genes: tte:TTE2271

24. dATP:pyruvate 2-O-phosphotransferase, EC 2.7.1.40
   Phosphoenolpyruvate + H+ + dADP ⇌ dATP + Pyruvate  (cytosol)
   Genes: gfe:Gferi_20955

25. GTP:pyruvate 2-O-phosphotransferase, EC 2.7.1.40
   Phosphoenolpyruvate + GDP + H+ ⇌ Pyruvate + GTP  (cytosol)
   Genes: gfe:Gferi_20955

26. dATP:pyruvate O2-phosphotransferase, EC 2.7.1.40
   dGDP + Phosphoenolpyruvate + H+ ⇌ Pyruvate + dGTP  (cytosol)
   Genes: gfe:Gferi_20955

27. 2'-Deoxyguanosine 5'-triphosphate diphosphohydrolase, EC 3.6.1.-, 3.6.1.19
   dGTP + H2O → PPi + 2 H+ + dGMP  (cytosol)
   Genes: pbq:C3V37_07720 or ntr:B0W44_04475 or txy:Thexy_0743

28. 2'-Deoxyguanosine 5'-monophosphate phosphohydrolase, EC 3.1.3.5
   dGMP + H2O → Deoxyguanosine + Phosphate  (cytosol)
   Genes: bana:BARAN1_0251 or carg:RSJ17_15705 or bse:Bsel_0991 or ibu:IB211_02952c

29. Dgmp Phosphotransferase, EC 2.7.4.12, 2.7.4.8
   ATP + H+ + dGMP ⇌ ADP + dGDP  (cytosol)
   Genes: phar:NCTC13077_00757

30. 2'-Deoxyguanosine 5'-diphosphate:oxidized-thioredoxin, EC 1.17.4.1
   GDP + trdrd ⇌ H2O + dGDP + trdox  (cytosol)
   Genes: sfc:Spiaf_0746 or bzg:C4H11_08810 or sfc:Spiaf_0747

31. 2'-Deoxyadenosine 5'-diphosphate:oxidized-thioredoxin, EC 1.17.4.1
   ADP + trdrd ⇌ H2O + dADP + trdox  (cytosol)
   Genes: sfc:Spiaf_0746 or bzg:C4H11_08810 or sfc:Spiaf_0747

32. Adenylokinase, EC 2.7.4.3
   ATP + AMP + H+ ⇌ 2 ADP  (cytosol)
   Genes: tte:TTE2271

33. Adenylate Cyclase, Nucleus, EC 4.6.1.1
   ATP → cAMP + PPi + H+  (cytosol)
   Genes: lfs:HFV01_24045 or ter:Tery_3412 or rrs:RoseRS_1638 or len:LEP3755_10520 or aba:Acid345_2395 or let:O77CONTIG1_02215 or pel:SAR11G3_00208

34. Adenosine 3',5'-Phosphate 5'-Nucleotidohydrolase, Nucleus, EC 3.1.4.17, 3.1.4.53
   H2O + cAMP → AMP + H+  (cytosol)
   Genes: ccoh:SAMEA4530647_0482

35. Guanylate Cyclase, Nucleus, EC 4.6.1.1, 4.6.1.2
   GTP → cGMP + PPi + H+  (cytosol)
   Genes: lfs:HFV01_24045 or ter:Tery_3412 or rrs:RoseRS_1638 or len:LEP3755_10520 or aba:Acid345_2395 or let:O77CONTIG1_02215 or pel:SAR11G3_00208

36. 2'-Deoxyinosine-5'-triphosphate pyrophosphohydrolase, EC 3.6.1.-, 3.6.1.19
   dITP + H2O → dIMP + PPi + 2 H+  (cytosol)
   Genes: pbq:C3V37_07720 or ntr:B0W44_04475 or txy:Thexy_0743

37. XTP pyrophosphohydrolase, EC 3.6.1.-, 3.6.1.19, 3.6.1.66
   XTP + H2O → PPi + 2 H+ + XMP  (cytosol)
   Genes: pbq:C3V37_07720 or ntr:B0W44_04475 or txy:Thexy_0743

38. GTP diphosphohydrolase (diphosphate-forming), EC 3.6.1.19, 3.6.1.8
   H2O + GTP → PPi + 2 H+ + GMP  (cytosol)
   Genes: pbq:C3V37_07720 or ntr:B0W44_04475 or txy:Thexy_0743

39. Inosine 5'-triphosphate pyrophosphohydrolase, EC 3.6.1.-, 3.6.1.19, 3.6.1.8
   ITP + H2O → PPi + 2 H+ + IMP  (cytosol)
   Genes: pbq:C3V37_07720 or ntr:B0W44_04475 or txy:Thexy_0743

40. Phosphoribosylaminoimidazole-Succinocarboxamide Synthetase, EC 6.3.2.6
   L-Aspartate + 5'-Phosphoribosyl-4-carboxy-5-aminoimidazole + ATP → SAICAR + ADP + Phosphate + 2 H+  (cytosol)
   Genes: ped:ING2D1G_1558

41. Deoxyguanosine:orthophosphate ribosyltransferase, EC 2.4.2.1, 2.4.2.4
   deoxyribose-1-phosphate + Guanine → Phosphate + Deoxyguanosine  (cytosol)
   Genes: era:ERE_04910 or erl:AOC36_04590

42. Deoxyinosine:orthophosphate ribosyltransferase, EC 2.4.2.1, 2.4.2.4
   HYXN + deoxyribose-1-phosphate → Deoxyinosine + Phosphate  (cytosol)
   Genes: era:ERE_04910 or erl:AOC36_04590

43. 3.6.4.9-RXN, EC 3.6.1.15, 3.6.1.3, 3.6.1.5
   H2O + ATP → ADP + Phosphate + H+  (cytosol)
   Genes: phar:NCTC13077_01483 or gaa:HX109_14990 or spae:E2C16_12540 or saf:SULAZ_1426 or ial:IALB_2222 or aaxa:NCTC10138_00241 or arf:AR1Y2_1817

44. Glutamine Ribosylpyrophosphate 5-Phosphate Amidotransferase, EC 2.4.2.14
   H2O + L-Glutamine + PRPP → 5-Phosphoribosylamine + PPi + L-Glutamate + H+  (cytosol)
   Genes: pmic:NW74_03400

45. Phosphoribosylglycinamide Synthetase, EC 6.3.4.13
   ATP + Glycine + 5-Phosphoribosylamine → GAR + ADP + Phosphate + H+  (cytosol)
   Genes: gsa:FOC50_00065

46. Phosphoribosylglycinamide Formyltransferase, EC 2.1.2.2
   10-Formyltetrahydrofolate + GAR ⇌ H+ + Tetrahydrofolate + N-Formyl-GAR  (cytosol)
   Genes: gmo:NCTC11323_00813

47. 10-Formyltetrahydrofolate:5'-phosphoribosyl-5-amino-4-, EC 2.1.2.3
   10-Formyltetrahydrofolate + AICAR ⇌ FAICAR + Tetrahydrofolate  (cytosol)
   Genes: gha:NCTC10459_00800

48. IMP 1,2-hydrolase (decyclizing), EC 2.1.2.3, 3.5.4.10
   FAICAR → H2O + IMP  (cytosol)
   Genes: gha:NCTC10459_00800

49. Phosphoribosylformylglycinamidine Synthase, EC 6.3.5.3
   N-Formyl-GAR + H2O + ATP + L-Glutamine → 5'-Phosphoribosylformylglycinamidine + ADP + Phosphate + L-Glutamate + H+  (cytosol)
   Genes: gmo:NCTC11323_00809

50. Phosphoribosylformylglycinamidine Cyclo-Ligase, EC 6.3.3.1
   ATP + 5'-Phosphoribosylformylglycinamidine ⇌ ADP + Phosphate + H+ + AIR  (cytosol)
   Genes: clt:CM240_2724 or got:AXE85_04505

51. 5-Amino-1-(5-Phospho-D-Ribosyl)Imidazole:Carbon-Dioxide Ligase (Adp-Forming), EC 6.3.4.18
   ATP + H2CO3 + AIR → 5-phosphoribosyl-5-carboxyaminoimidazole + ADP + Phosphate + 2 H+  (cytosol)
   Genes: gmo:NCTC11323_00808

52. 1-(5'-Phosphoribosyl)-5-Amino-4-Imidazolecarboxamide:Pyrophosphate Phosphoribosyltransferase, EC 2.4.2.7
   5-Amino-4-imidazolecarboxyamide + PRPP → AICAR + PPi + H+  (cytosol)
   Genes: syf:Synpcc7942_2454 or tho:SP60_03150 or apr:Apre_1004

53. Gtp Diphosphokinase, EC 2.7.6.5
   ATP + GTP ⇌ Guanosine 5'-triphosphate,3'-diphosphate + AMP + 2 H+  (cytosol)
   Genes: gfe:Gferi_26665

54. Guanosine-5'-Triphosphate,3'-Diphosphate Pyrophosphatase, EC 3.6.1.11, 3.6.1.40
   H2O + Guanosine 5'-triphosphate,3'-diphosphate → Phosphate + H+ + Guanosine 3',5'-bis(diphosphate)  (cytosol)
   Genes: tid:Thein_0147

55. Guanosine-3',5'-bis(diphosphate) 3'-pyrophosphohydrolase, EC 3.1.7.2
   Guanosine 3',5'-bis(diphosphate) + H2O → PPi + GDP  (cytosol)
   Genes: gfe:Gferi_26665

56. 5-carboxyamino-1-(5-phospho-D-ribosyl)imidazole carboxymutase, EC 5.4.99.18
   5'-Phosphoribosyl-4-carboxy-5-aminoimidazole → H+ + 5-phosphoribosyl-5-carboxyaminoimidazole  (cytosol)
   Genes: gmo:NCTC11323_00807

57. APS:ATP adenylyltransferase, EC 2.7.7.53
   ATP + APS → AppppA + Sulfate + H+  (cytosol)
   Genes: ocn:CUC15_19120

58. P1,P4-Bis(5'-Adenosyl)-Tetraphosphate Adenylohydrolase, EC 3.6.1.17, 3.6.1.61
   H2O + AppppA ⇌ ATP + AMP + H+  (cytosol)
   Genes: tco:Theco_2395

59. ADP:ATP adenylyltransferase, EC 2.7.7.53
   ATP + ADP → Phosphate + H+ + AppppA  (cytosol)
   Genes: ocn:CUC15_19120

60. Adp-Ribose Pyrophosphatase, EC 3.6.1.-, 3.6.1.13, 3.6.1.21
   ADPribose + H2O → AMP + 2 H+ + ribose-5-phosphate  (cytosol)
   Genes: apr:Apre_1026

61. Sulfate Adenylyltransferase, EC 2.7.7.4
   PPi + APS → ATP + Sulfate  (cytosol)
   Genes: cac:CA_C0110 or cfus:CYFUS_006199 or aol:S58_11700 or rpe:RPE_1761 or pmob:HG718_01310 or gak:X907_0578

62. Adenylylsulfate Kinase, EC 2.7.1.25
   ATP + APS ⇌ ADP + 3-phosphoadenylylsulfate + H+  (cytosol)
   Genes: cfus:CYFUS_006199 or aol:S58_11700 or rpe:RPE_1761 or pmob:HG718_01310 or gak:X907_0578

63. ATP:carbamate phosphotransferase, EC 2.7.2.2
   ADP + 2 H+ + Carbamoylphosphate → ATP + CO2 + NH3  (cytosol)
   Genes: erh:ERH_0797

Subsystem: Purine metabolism